One subsystem of Generated by homology with MetaCyc database (JunGeng/Microbiota-D3), a genome-scale metabolic model of an organism or community that the file does not name: 3 reactions and 3 genes.

1. inosine monophosphate cyclohydrolase;IMP cyclohydrolase, EC 3.5.4.10
   IMP + H2O <-> 5-formamido-1-(5-phospho-D-ribosyl)-imidazole-4-carboxamide  (system)
   Genes: WP_024853215.1
   Rhea 18448; KEGG R01127

2. phosphoribosylaminoimidazole-succinocarboxamide synthase;phosphoribosylamidoimidazole-succinocarboxamide synthetase, EC 6.3.2.6
   ATP + L-aspartate + 5-amino-1-(5-phospho-D-ribosyl)imidazole-4-carboxylate -> ADP + 5'-phosphoribosyl-4-(N-succinocarboxamide)-5-aminoimidazole + H+ + phosphate  (system)
   Genes: WP_009244379.1
   Rhea 22628; KEGG R04591

3. adenylosuccinate lyase;SAICAR lyase;5'-phosphoribosyl-4-(N-succinocarboxamide)-5-aminoimidazole lyase, EC 4.3.2.2
   5'-phosphoribosyl-4-(N-succinocarboxamide)-5-aminoimidazole <-> 5-amino-1-(5-phospho-D-ribosyl)imidazole-4-carboxamide + fumarate  (system)
   Genes: WP_024854538.1
   Rhea 23923; KEGG R04559

Subsystem: inosine-5'-phosphate biosynthesis III